One subsystem of SRR9220552.asm1 (Gibbons-Lab/2021_microbiome_course_data), a genome-scale metabolic model of an organism or community that the file does not name: 10 reactions and 1 gene.
The model file names no subsystems; reactions are grouped by the subsystem or pathway that their identifiers have in BiGG, VMH, KEGG or MetaCyc, so a group may be only a fragment of its pathway.

1. TNT nitroreductase 4 Hydroxylamino 2 6 dinitrotoluene
   H+ + 2 NADPH + 2 4 6 Trinitrotoluene -> 4 Hydroxylamino 2 6 dinitrotoluene + H2O + 2 NADP+  (cytosol)
   Genes: k141_14_156

2. 2 4 6 dinitrotoluene meisenheimer dihydrideTNT derived hydroxylamines condensation
   4 Hydroxylamino 2 6 dinitrotoluene + 2 4 6 trinitrotoluene Meisenheimer dihydride complex -> N N bis 3 5 dinitrotolyl amine + H2O + Nitrite  (cytosol)
   Genes: none (spontaneous)

3. N N bis 3 5 dinitrotolyl  amine extrusion pump
   N N bis 3 5 dinitrotolyl amine [cytosol] + H+ [periplasm] -> N N bis 3 5 dinitrotolyl amine [extracellular space] + H+ [cytosol]

4. TNT nitroreductase 4 Hydroxylamino 2 6 dinitrotoluene
   H+ + 2 NADH + 2 4 6 Trinitrotoluene -> 4 Hydroxylamino 2 6 dinitrotoluene + H2O + 2 NAD+  (cytosol)
   Genes: k141_14_156

5. TNT nitroreductase 2 Hydroxylamino 4 6 dinitrotoluene
   H+ + 2 NADPH + 2 4 6 Trinitrotoluene -> 2 Hydroxylamino 4 6 dinitrotoluene + H2O + 2 NADP+  (cytosol)
   Genes: k141_14_156

6. 2 4 6 dinitrotoluene meisenheimer dihydrideTNT derived hydroxylamines condensation
   2 Hydroxylamino 4 6 dinitrotoluene + 2 4 6 trinitrotoluene Meisenheimer dihydride complex -> N 2 methyl 3 5 dinitrophenyl 4 methyl 3 5 dinitroaniline + H2O + Nitrite  (cytosol)
   Genes: none (spontaneous)

7. N  2 methyl 3 5 dinitrophenyl  4 methyl 3 5 dinitroaniline extrusion pump
   N 2 methyl 3 5 dinitrophenyl 4 methyl 3 5 dinitroaniline [cytosol] + H+ [periplasm] -> N 2 methyl 3 5 dinitrophenyl 4 methyl 3 5 dinitroaniline [extracellular space] + H+ [cytosol]

8. TNT nitroreductase 2 Hydroxylamino 4 6 dinitrotoluene
   H+ + 2 NADH + 2 4 6 Trinitrotoluene -> 2 Hydroxylamino 4 6 dinitrotoluene + H2O + 2 NAD+  (cytosol)
   Genes: k141_14_156

9. TNT nitroreductase Meisenheimer monohydride complex forming
   H+ + NADPH + 2 2 4 6 Trinitrotoluene -> NADP+ + 2 2 4 6 Trinitrotoluene Meisenheimer monohydride complex  (cytosol)
   Genes: k141_14_156

10. TNT nitroreductase Meisenheimer dihydride complex forming
   H+ + NADPH + 2 2 4 6 Trinitrotoluene Meisenheimer monohydride complex -> NADP+ + 2 2 4 6 trinitrotoluene Meisenheimer dihydride complex  (cytosol)
   Genes: k141_14_156

Subsystem: Xenobiotic tolerance